AGORA2 Acinetobacter baumannii ABNIH5: Tetrahydrobiopterin metabolism
Organism: Acinetobacter baumannii ABNIH5
3 reactions and 3 genes.

1. 6, 7-Dihydropteridine Reductase (DHPR), EC 1.5.1.34
   6,7-dihydrobiopterin + proton + Nicotinamide adenine dinucleotide - reduced => Nicotinamide adenine dinucleotide + 5,6,7,8-tetrahydrobiopterin  (cytosol)
   Genes: Acinetobacter_baumannii_ABNIH5__.RAST.CDS.3099 or Acinetobacter_baumannii_ABNIH5__.RAST.CDS.1929

2. GTP Cyclohydrolase I (GTPCI), EC 3.5.4.16
   GTP + Water => 7,8-dihydroneopterin 3-triphosphate(4-) + Formate + proton  (cytosol)
   Genes: 1094469.3.3673_1.peg

3. NADPH:6, 7-Dihydropteridine Oxidoreductase Ec:1.5.1.34 (r0398)
   6,7-dihydrobiopterin + proton + Nicotinamide adenine dinucleotide phosphate - reduced => Nicotinamide adenine dinucleotide phosphate + 5,6,7,8-tetrahydrobiopterin  (cytosol)
   Genes: Acinetobacter_baumannii_ABNIH5__.RAST.CDS.1929 or Acinetobacter_baumannii_ABNIH5__.RAST.CDS.3099